AGORA 1.03 Lactobacillus delbrueckii subsp. bulgaricus ATCC 11842: Starch and sucrose metabolism
Organism: Lactobacillus delbrueckii subsp. bulgaricus ATCC 11842
6 reactions and 4 genes.

1. 1,4-beta-D-Glucan glucohydrolase, EC 3.2.1.21, 3.2.1.74
   cellobiose + H2O => 2 D-glucose  (cytosol)
   Genes: 390333.10.peg.50

2. beta-glucosidase (methyl-alpha-D-glucoside)
   H2O + alpha-Methyl-D-glucoside <=> D-glucose + methanol  (cytosol)
   Genes: 390333.10.peg.50

3. beta-glucosidase
   H2O + beta-Methylglucoside <=> D-glucose + methanol  (cytosol)
   Genes: 390333.10.peg.50

4. 1,4-beta-D-Glucan glucohydrolase, reversible
   cellobiose + H2O <=> 2 beta D-glucose  (cytosol)
   Genes: 390333.10.peg.50

5. Alpha-Glucosidase, EC 3.2.1.20
   H2O + Maltose => 2 D-glucose  (cytosol)
   Genes: 390333.10.peg.176 or 390333.10.peg.179

6. maltose-6-phosphate hydrolase
   H2O + Maltose 6-phosphate => D-Glucose 6-phosphate + D-glucose  (cytosol)
   Genes: 390333.10.peg.1666